One subsystem of allOutput (diCenzo-GC/S_meliloti_pSymA_swapping), a genome-scale metabolic model of an organism or community that the file does not name: 6 reactions and 7 genes.
The model file names no subsystems; reactions are grouped by the subsystem or pathway that their identifiers have in BiGG, VMH, KEGG or MetaCyc, so a group may be only a fragment of its pathway.

- H+ + Glyceraldehyde3-phosphate + Pyruvate → CO2 + 1-deoxy-D-xylulose5-phosphate in the cytosol. 1-Deoxy-D-xylulose-5-phosphate pyruvate-lyase (carboxylating) (EC 2.2.1.7), encoded by Annotated_BL225C.CDS.7637.
- Glycine → 3 H+ + Iminoglycine in the cytosol. glycine oxidase (EC 1.4.3.19), encoded by Annotated_BL225C.CDS.10779 or Annotated_BL225C.CDS.3961 or Annotated_BL225C.CDS.13413.
- ATP + Toxopyrimidine ⇌ ADP + 4-Amino-5-phosphomethyl-2-methylpyrimidine in the cytosol. ATP:4-amino-5-hydroxymethyl-2-methylpyrimidine 5-phosphotransferase (EC 2.7.1.49), encoded by Annotated_BL225C.CDS.12312.
- ATP + 4-Amino-5-phosphomethyl-2-methylpyrimidine ⇌ ADP + 4-Amino-2-methyl-5-diphosphomethylpyrimidine in the cytosol. ATP:4-amino-2-methyl-5-phosphomethylpyrimidine phosphotransferase (EC 2.7.4.7), encoded by Annotated_BL225C.CDS.12312.
- H+ + 4-Methyl-5--2-phosphoethyl-thiazole + 4-Amino-2-methyl-5-diphosphomethylpyrimidine ⇌ PPi + Thiamine phosphate in the cytosol. 2-Methyl-4-amino-5-hydroxymethylpyrimidine-diphosphate:4-methyl-5- (EC 2.5.1.3), encoded by Annotated_BL225C.CDS.13410.
- ATP + Thiamin ⇌ AMP + TPP in the cytosol. ATP:thiamin pyrophosphotransferase (EC 2.7.6.2), encoded by Annotated_BL225C.CDS.10157.

Genes: Annotated_BL225C.CDS.7637, Annotated_BL225C.CDS.10779, Annotated_BL225C.CDS.3961, Annotated_BL225C.CDS.13413, Annotated_BL225C.CDS.12312, Annotated_BL225C.CDS.13410, Annotated_BL225C.CDS.10157

Subsystem: Thiamine metabolism